AGORA2 Escherichia coli EC1848: Glycine, serine, alanine, and threonine metabolism
Organism: Escherichia coli EC1848
21 reactions and 32 genes.

reaction | equation | compartment | EC | gene rule | PMID
aspartate kinase, irreversible | L-aspartate + ATP => 4-Phospho-L-aspartate + ADP | cytosol | - | 1005543.3.202.peg or 1005543.3.5073.peg or 1005543.3.5155.peg | -
aspartate-semialdehyde dehydrogenase | L-Aspartate 4-semialdehyde + Nicotinamide adenine dinucleotide phosphate + hydrogenphosphate <=> 4-Phospho-L-aspartate + proton + Nicotinamide adenine dinucleotide phosphate - reduced | cytosol | 1.2.1.11 | 1005543.3.4446_2.peg | -
choline dehydrogenase | Choline + Nicotinamide adenine dinucleotide => betaine aldehyde + proton + Nicotinamide adenine dinucleotide - reduced | cytosol | 1.1.1.-, 1.1.1.1 | BC05_RS22330 or (BC05_RS16325 or BC05_RS24565 or BC05_RS03510 or BC05_RS22235 or BC05_RS15040) | -
betaine-aldehyde dehydrogenase | betaine aldehyde + Water + Nicotinamide adenine dinucleotide => glycine betaine + 2 proton + Nicotinamide adenine dinucleotide - reduced | cytosol | 1.2.1.8 | BC05_RS22325 | -
betaine-aldehyde dehydrogenase | betaine aldehyde + Water + Nicotinamide adenine dinucleotide phosphate => glycine betaine + 2 proton + Nicotinamide adenine dinucleotide phosphate - reduced | cytosol | 1.2.1.8 | BC05_RS22325 | -
homoserine dehydrogenase (NADH) | L-homoserine + Nicotinamide adenine dinucleotide <=> L-Aspartate 4-semialdehyde + proton + Nicotinamide adenine dinucleotide - reduced | cytosol | 1.1.1.3 | 1005543.3.202_1.peg or 1005543.3.5073_1.peg | -
homoserine dehydrogenase (NADPH) | L-homoserine + Nicotinamide adenine dinucleotide phosphate <=> L-Aspartate 4-semialdehyde + proton + Nicotinamide adenine dinucleotide phosphate - reduced | cytosol | 1.1.1.3 | 1005543.3.202.peg or 1005543.3.5073.peg | -
homoserine kinase | ATP + L-homoserine => ADP + proton + O-phosphonato-L-homoserine(2-) | cytosol | 2.7.1.39 | 1005543.3.203_6.peg | -
Threonine Synthase | Water + O-phosphonato-L-homoserine(2-) => hydrogenphosphate + L-threonine | cytosol | 4.2.3.1 | 1005543.3.204.peg | -
Threonine aldolase | L-threonine => Acetaldehyde + Glycine | cytosol | - | 1005543.3.1200.peg | -
glycine-cleavage complex | Glycine + proton + Lipoylprotein => S-Aminomethyldihydrolipoylprotein + Carbon dioxide | cytosol | 1.4.4.2 | BC05_RS06830 | -
glycine cleavage complex | S-Aminomethyldihydrolipoylprotein + 5,6,7,8-Tetrahydrofolate => Dihydrolipolprotein + 5,10-Methylenetetrahydrofolate + Ammonium | cytosol | 2.1.2.10 | (BC05_RS06825 and BC05_RS06820) or (BC05_RS08735 or WP_001028610.1) | -
glycine-cleavage complex | Dihydrolipolprotein + Nicotinamide adenine dinucleotide => proton + Lipoylprotein + Nicotinamide adenine dinucleotide - reduced | cytosol | 1.8.1.4 | BC05_RS23430 or (BC05_RS06825 and BC05_RS06830) or (BC05_RS06825 and unknown genes | -
Glycine Hydroxymethyltransferase, Reversible | L-serine + 5,6,7,8-Tetrahydrofolate <=> Glycine + Water + 5,10-Methylenetetrahydrofolate | cytosol | 2.1.2.1 | 1005543.3.3549.peg | -
glycine C-acetyltransferase | Acetyl-CoA + Glycine <=> L-2-amino-3-oxobutanoic acid + Coenzyme A | cytosol | 2.3.1.29 | 1005543.3.4690_4.peg | -
L-threonine dehydrogenase | Nicotinamide adenine dinucleotide + L-threonine => L-2-amino-3-oxobutanoic acid + proton + Nicotinamide adenine dinucleotide - reduced | cytosol | 1.1.1.103 | 1005543.3.4689.peg | -
L-Threonine Deaminase | L-threonine => 2-Oxobutanoate + Ammonium | cytosol | 4.3.1.19 | 1005543.3.4150_2.peg or 1005543.3.4893_3.peg | -
O-carbamoyl-L-serine ammonia-lyase (decarboxylating; pyruvate-forming) | Water + proton + O-Carbamoyl-L-serine <=> Carbon dioxide + 2 Ammonium + Pyruvate | cytosol | - | WP_000626399.1 | -
Phosphoserine Transaminase | 3-phosphonatooxypyruvate(3-) + L-glutamate => 2-Oxoglutarate + O-Phospho-L-serine | cytosol | 2.6.1.52 | 1005543.3.1237_2.peg | -
Phosphoserine Phosphatase (L-Serine) | Water + O-Phospho-L-serine => hydrogenphosphate + L-serine | cytosol | 3.1.3.3 | 1005543.3.185_4.peg | -
d_Serine deaminase | D-serine => Ammonium + Pyruvate | cytosol | 4.3.1.18 | WP_000426437.1 or BC05_RS09340 | -